SRR9222348.asm1 (Gibbons-Lab/2021_microbiome_course_data): Pyrimidine metabolism
Organism: an organism or community that the file does not name
20 reactions and 5 genes.
The model file names no subsystems; reactions are grouped by the subsystem or pathway that their identifiers have in BiGG, VMH, KEGG or MetaCyc, so a group may be only a fragment of its pathway.

1. Beta-ureidopropionase, EC 3.5.1.6
   N-Carbamoyl-beta-alanine + H2O + 2 H+ → Beta-Alanine + CO2 + Ammonium  (cytosol)
   Genes: k141_333_374

2. DATP:uridine 5'-phosphotransferase, EC 2.7.1.48
   DATP + Uridine → DADP + H+ + UMP  (cytosol)
   Genes: k141_694_11

3. DCMP deaminase, EC 3.5.4.12
   DCMP + H2O + H+ → DUMP + Ammonium  (cytosol)
   Genes: k141_304_198

4. DGTP:uridine 5'-phosphotransferase, EC 2.7.1.48
   DGTP + Uridine → DGDP + H+ + UMP  (cytosol)
   Genes: k141_694_11

5. DTTP:uridine 5'-phosphotransferase, EC 2.7.1.48
   DTTP + Uridine → DTDP + H+ + UMP  (cytosol)
   Genes: k141_694_11

6. Pyrimidine-nucleoside phosphorylase (cytosine), EC 2.4.2.2
   Cytosine + Alpha-D-Ribose 1-phosphate ⇌ Cytidine + Phosphate  (cytosol)

7. DATP:cytidine 5'-phosphotransferase, EC 2.7.1.48
   Cytidine + DATP → CMP + DADP + H+  (cytosol)
   Genes: k141_694_11

8. DCTP:cytidine 5'-phosphotransferase, EC 2.7.1.48
   Cytidine + DCTP → CMP + DCDP + H+  (cytosol)
   Genes: k141_694_11

9. DGTP:cytidine 5'-phosphotransferase, EC 2.7.1.48
   Cytidine + DGTP → CMP + DGDP + H+  (cytosol)
   Genes: k141_694_11

10. DTTP:cytidine 5'-phosphotransferase, EC 2.7.1.48
   Cytidine + DTTP → CMP + DTDP + H+  (cytosol)
   Genes: k141_694_11

11. DUTP:cytidine 5'-phosphotransferase, EC 2.7.1.48
   Cytidine + DUTP ⇌ CMP + DUDP + H+  (cytosol)
   Genes: k141_694_11

12. ITP:cytidine 5'-phosphotransferase, EC 2.7.1.48
   Cytidine + ITP → CMP + H+ + IDP  (cytosol)
   Genes: k141_694_11

13. Pyruvate kinase(5), EC 2.7.1.40
   H+ + IDP + Phosphoenolpyruvate → ITP + Pyruvate  (cytosol)
   Genes: k141_1171_26

14. Uridine kinase (ITP:Uridine), EC 2.7.1.48
   ITP + Uridine → H+ + IDP + UMP  (cytosol)
   Genes: k141_694_11

15. UTP:cytidine 5'-phosphotransferase, EC 2.7.1.48
   Cytidine + UTP → CMP + H+ + UDP  (cytosol)
   Genes: k141_694_11

16. RNTR3_2
   CTP + Reduced FMN → DCTP + FMN C17H19N4O9P + H2O  (cytosol)
   Genes: k141_1026_29

17. DCTP:uridine 5'-phosphotransferase, EC 2.7.1.48
   DCTP + Uridine → DCDP + H+ + UMP  (cytosol)
   Genes: k141_694_11

18. RNTR4_2
   Reduced FMN + UTP → DUTP + FMN C17H19N4O9P + H2O  (cytosol)
   Genes: k141_1026_29

19. DUTP:uridine 5'-phosphotransferase, EC 2.7.1.48
   DUTP + Uridine → DUDP + H+ + UMP  (cytosol)
   Genes: k141_694_11

20. UTP:uridine 5'-phosphotransferase, EC 2.7.1.48
   Uridine + UTP → H+ + UDP + UMP  (cytosol)
   Genes: k141_694_11